pyruvate fermentation to (R)-acetoin I in an organism or community that the file does not name
Subsystem of Cecum.out.p_ctg.gfa.seq.fa.len.circular.fa.152 (ParkinsonLab/ChickenGIT_modeling), a genome-scale metabolic model of an organism or community that the file does not name. It holds 7 reactions and 1 gene.

1. pyruvate:pyruvate acetaldehydetransferase (decarboxylating), EC 2.2.1.6, 4.1.3.18
   2 Pyruvate + H+ => CO2 + ALCTT  (cytosol)
   Genes: Cecum_out_p_ctg_gfa_seq_fa_len_circular__1929868_1928237

2. 2-Acetolactate pyruvate-lyase (carboxylating), EC 2.2.1.6, 4.1.3.18
   ALCTT + TPP <=> Pyruvate + 2-Hydroxyethyl-ThPP  (cytosol)
   Genes: Cecum_out_p_ctg_gfa_seq_fa_len_circular__1929868_1928237

3. pyruvate:thiamin diphosphate acetaldehydetransferase (decarboxylating), EC 2.2.1.6, 4.1.3.18
   Pyruvate + H+ + TPP => CO2 + 2-Hydroxyethyl-ThPP  (cytosol)
   Genes: Cecum_out_p_ctg_gfa_seq_fa_len_circular__1929868_1928237

4. (S)-2-Aceto-2-hydroxybutanoate pyruvate-lyase (carboxylating), EC 2.2.1.6, 4.1.3.18
   2-Hydroxyethyl-ThPP + 2-Oxobutyrate <=> TPP + 2-Aceto-2-hydroxybutanoate  (cytosol)
   Genes: Cecum_out_p_ctg_gfa_seq_fa_len_circular__1929868_1928237

5. (S)-2-Acetolactate pyruvate-lyase (carboxylating), EC 2.2.1.6, 4.1.3.18
   TPP + (2S)-2-hydroxy-2-methyl-3-oxobutanoate <=> Pyruvate + 2-Hydroxyethyl-ThPP  (cytosol)
   Genes: Cecum_out_p_ctg_gfa_seq_fa_len_circular__1929868_1928237

6. pyruvate:2-oxobutanoate acetaldehydetransferase (decarboxylating), EC 2.2.1.6, 4.1.3.18
   Pyruvate + H+ + 2-Oxobutyrate => CO2 + 2-Aceto-2-hydroxybutanoate  (cytosol)
   Genes: Cecum_out_p_ctg_gfa_seq_fa_len_circular__1929868_1928237

7. pyruvate:pyruvate acetaldehydetransferase (decarboxylating), EC 2.2.1.6, 4.1.3.18
   2 Pyruvate + H+ => CO2 + (2S)-2-hydroxy-2-methyl-3-oxobutanoate  (cytosol)
   Genes: Cecum_out_p_ctg_gfa_seq_fa_len_circular__1929868_1928237